Triacylglycerol Degradation TG(16:0/20:1(13Z)/18:0) (SMP0012577, PW013440)

Organism: Arabidopsis thaliana
Category: Metabolic

Description:
In higher plants, the primary seed storage reserve is triacylglycerol rather than carbohydrates. Thus, triacylglycerol degradation is an important pathway from which plants obtain energy for growth. First, triacylglycerol lipase, an enzyme localized to the oil body (storage vacuole) membrane, catalyzes the conversion of a triglyceride into a 1,2-diglyceride. Second, the predicted enzyme diglyceride lipase (coloured orange in the image) is theorized to catalyze the conversion of a 1,2-diglyceride iinto a 2-acylglycerol. Third, a 2-acylglycerol is spontaneously converted into a 1-monoglyceride. Fourth, acylhydrolase catalyzes the conversion of a 1-monoglyceride into glycerol. Fifth, glycerol kinase catalyzes the conversion of glycerol into glycerol 3-phosphate. Sixth, glycerol-3-phosphate dehydrogenase (coloured dark green in the image), localized to the mitochondrial inner membrane, catalyzes the conversion of glycerol 3-phosphate into glycerone phosphate.

Reactions:
1. Water + TG(16:0/20:1(13Z)/18:0) => DG(16:0/20:1(13Z)/0:0) + Stearic acid + Hydrogen Ion; enzyme: triacylglycerol lipase (SDP1); EC 3.1.1.3
2. Water + DG(16:0/20:1(13Z)/0:0) => Palmitic acid + Hydrogen Ion + MG(0:0/20:1(13Z)/0:0); enzyme: diglyceride lipase (?); EC 3.1.1.34/3.1.1.79
3. MG(0:0/20:1(13Z)/0:0) => MG(20:1(13Z)/0:0/0:0); spontaneous
4. Water + MG(20:1(13Z)/0:0/0:0) => Glycerol + Paullinic acid + Hydrogen Ion; enzyme: acylhydrolase (DSEL); EC 3.1.1.23
5. Glycerol + Adenosine triphosphate <=> Adenosine diphosphate + Hydrogen Ion + Glycerol 3-phosphate; enzyme: glycerol kinase (NHO1); EC 2.7.1.30
6. Transport: Glycerol 3-phosphate [Cytosol] => Glycerol 3-phosphate [Mitochondrial Inner Membrane]; transporter: glycerol 3-phosphate transporter (?)
7. Glycerol 3-phosphate + an electron-transfer quinone => Glycerone phosphate + electron-transfer quinol; enzyme: glycerol-3-phosphate dehydrogenase (SDP6); EC 1.1.5.3

Linked pathways:
diacylglycerol and triacylglycerol biosynthesis via TG(16:0/20:1(13Z)/18:0)

Proteins:
glycerol kinase (NHO1, Q9M8L4); acylhydrolase (DSEL, O49523); glycerol 3-phosphate transporter (?, Z0Z000); glycerol-3-phosphate dehydrogenase (SDP6, Q9SS48); diglyceride lipase (?, Z0Z000); triacylglycerol lipase (SDP1, Q9LZA6)

Metabolites:
Adenosine diphosphate; Adenosine triphosphate; DG(16:0/20:1(13Z)/0:0); Glycerol; Glycerol 3-phosphate; Glycerone phosphate; Hydrogen Ion; MG(0:0/20:1(13Z)/0:0); MG(20:1(13Z)/0:0/0:0); Palmitic acid; Paullinic acid; Stearic acid; TG(16:0/20:1(13Z)/18:0); Water; an electron-transfer quinone; electron-transfer quinol

References:
PMID 22303259, PMID 21477884, PMID 14756771, PMID 12586344